One subsystem of Prokaryote_Universal (emmamglass/reconstructor), a genome-scale metabolic model of an organism or community that the file does not name: 7 reactions.
The model file names no subsystems; reactions are grouped by the subsystem or pathway that their identifiers have in BiGG, VMH, KEGG or MetaCyc, so a group may be only a fragment of its pathway.

- H+ + 2,4,6-trinitrophenol dihydride-Meisenheimer complex, aci-nitro form <=> Nitrite + 2,4-dinitrophenol hydride sigma-complex in the cytosol. rxn44291_c, no gene assigned.
- Reduced-Factor-F420 + 2,4-dinitrophenol hydride sigma-complex <=> 2 H+ + Oxidized-Factor-F420 + 2,4-dinitrocyclohexan-1-one in the cytosol. rxn44605_c, no gene assigned.
- H+ + Oxidized-Factor-F420 + 2,4,6-trinitrophenol hydride-Meisenheimer complex <=> Reduced-Factor-F420 + 2,4,6-TNP in the cytosol. rxn41358_c (EC 1.3.98.M5), no gene assigned.
- H+ + Oxidized-Factor-F420 + 2,4,6-trinitrophenol dihydride-Meisenheimer complex, aci-nitro form <=> Reduced-Factor-F420 + 2,4,6-trinitrophenol hydride-Meisenheimer complex in the cytosol. rxn46304_c (EC 1.3.98.-), no gene assigned.
- H2O + 2,4-dinitrocyclohexan-1-one <=> 4,6-dinitrohexanoate in the cytosol. rxn42524_c, no gene assigned.
- NADPH + 2 H+ + 2,4-Dinitrophenol <=> NADP + 2,4-dinitrophenol hydride sigma-complex in the cytosol. rxn48017_c, no gene assigned.
- H+ + 2,4,6-trinitrophenol dihydride-Meisenheimer complex, aci-nitro form <=> 2,4,6-trinitrophenol dihydride-Meisenheimer complex, nitro form in the cytosol. rxn48529_c, no gene assigned.

Subsystem: 2,4,6-trinitrophenol and 2,4-dinitrophenol degradation